One subsystem of TRUNC_100 (petemeng/metagenomics-best-practices), a genome-scale metabolic model of an organism or community that the file does not name: 3 reactions and 1 gene.

reaction | equation | compartment | EC | gene rule | PMID
NADPH:oxidized-thioredoxin oxidoreductase | H+ + NADPH + trdox -> NADP + trdrd | cytosol | 1.8.1.9 | TRUNC_100__k141_52732_8 | -
L-cysteine,glutathione:NADP+ oxidoreductase (disulfide-forming) | NADPH + S-Glutathionyl-L-cysteine -> NADP + GSH + L-Cysteine | cytosol | 1.8.1.9 | TRUNC_100__k141_52732_8 | -
methaneselenol:NADP+ oxidoreductase | 2 H+ + 2 NADPH + Methylselenic acid -> 2 H2O + 2 NADP + Methaneselenol | cytosol | 1.8.1.9 | TRUNC_100__k141_52732_8 | -

Subsystem: thioredoxin pathway